One subsystem of EMBL GEMs Staphylococcus simulans FDAARGOS 124, a genome-scale metabolic model of Staphylococcus simulans FDAARGOS 124: 78 reactions and 104 genes.
The model file names no subsystems; reactions are grouped by the subsystem or pathway that their identifiers have in BiGG, VMH, KEGG or MetaCyc, so a group may be only a fragment of its pathway.

- H+ [extracellular space] + 2-Phosphoglycolate [extracellular space] <-> 2-Phosphoglycolate [cytosol] + H+ [cytosol]. 2 Phosphoglycolate transport inout via proton symport, no gene assigned.
- Phosphoenolpyruvate [cytosol] + N-Acetyl-D-glucosamine [extracellular space] -> N-Acetyl-D-glucosamine 6-phosphate [cytosol] + Pyruvate [cytosol]. N-Acetyl-D-glucosamine transport via PEP:Pyr PTS, encoded by WP_061054683.1.
- L-Arabinose [extracellular space] + H+ [extracellular space] <-> L-Arabinose [cytosol] + H+ [cytosol]. L-arabinose transport via proton symport, encoded by WP_002479888.1.
- H+ [extracellular space] + R R 2 3 Butanediol [extracellular space] -> H+ [cytosol] + R R 2 3 Butanediol [cytosol]. Butanediol transport inout via proton symport, no gene assigned.
- ATP [cytosol] + H2O [cytosol] + Butanesulfonate [extracellular space] -> ADP [cytosol] + H+ [cytosol] + Phosphate [cytosol] + Butanesulfonate [cytosol]. Butanesulfonate transport via ABC system, no gene assigned.
- ATP [cytosol] + Cadmium [cytosol] + H2O [cytosol] -> ADP [cytosol] + H+ [cytosol] + Phosphate [cytosol] + Cadmium [extracellular space]. Cadmium transport out via ABC system (EC 3.6.3.46), encoded by WP_002485723.1 or WP_061054631.1.
- Cadmium [cytosol] + H+ [extracellular space] + Potassium [extracellular space] -> H+ [cytosol] + Potassium [cytosol] + Cadmium [extracellular space]. Cadminum transport out via antiport, encoded by WP_061054641.1.
- ATP [cytosol] + H2O [cytosol] + Cellulose (n=6 repeating units) [extracellular space] -> ADP [cytosol] + H+ [cytosol] + Phosphate [cytosol] + Cellulose (n=6 repeating units) [cytosol]. Oligo-cellulose (6) transport via ABC system, no gene assigned.
- ATP [cytosol] + H2O [cytosol] + Choline [extracellular space] -> ADP [cytosol] + Choline [cytosol] + H+ [cytosol] + Phosphate [cytosol]. Choline transport via ABC system, encoded by (MUA87_RS10560 and WP_002481515.1) or (MUA87_RS02560 and MUA87_RS02555 and MUA87_RS02550 and WP_002479773.1).
- Calcium [extracellular space] + Citrate [extracellular space] + H+ [extracellular space] -> Calcium [cytosol] + Citrate [cytosol] + H+ [cytosol]. Citrate transport in via Ca complex, encoded by WP_023014813.1.
- H+ [cytosol] + 2 Chloride [extracellular space] <-> 2 Chloride [cytosol] + H+ [extracellular space]. Chloride transport via proton antiport (2:1) (periplasm), no gene assigned.
- ATP [cytosol] + H2O [cytosol] + Co2+ [extracellular space] -> ADP [cytosol] + Co2+ [cytosol] + H+ [cytosol] + Phosphate [cytosol]. Cobalt transport via ABC system, encoded by (WP_002480506.1 and WP_002480507.1) or (MUA87_RS03690 and WP_002479544.1 and WP_037556168.1).
- ATP [cytosol] + H2O [cytosol] + L-Carnitine [extracellular space] -> ADP [cytosol] + L-Carnitine [cytosol] + H+ [cytosol] + Phosphate [cytosol]. L-carnitine transport via ABC system, encoded by (MUA87_RS10560 and WP_002481515.1) or (MUA87_RS02560 and MUA87_RS02555 and MUA87_RS02550 and WP_002479773.1).
- H+ [extracellular space] + Diacetyl [cytosol] -> H+ [cytosol] + Diacetyl [extracellular space]. Diacetyl transport out via proton antiport, no gene assigned.
- D-Alanine [extracellular space] + H+ [extracellular space] <-> D-Alanine [cytosol] + H+ [cytosol]. D-alanine transport via proton symport, encoded by alsT or WP_061054615.1 or WP_061055189.1.
- Dodecanoate (n-C12:0) [periplasm] + H+ [periplasm] -> Dodecanoate (n-C12:0) [cytosol] + H+ [cytosol]. Dodecanoate transport via proton symport, no gene assigned.
- ATP [cytosol] + H2O [cytosol] + Cys-Gly [extracellular space] -> ADP [cytosol] + Cys-Gly [cytosol] + H+ [cytosol] + Phosphate [cytosol]. Dipeptide transport via ABC system  cgly, encoded by opp3C and MUA87_RS09400 and MUA87_RS09390 and WP_023015802.1.
- H+ [extracellular space] + D-Serine [extracellular space] <-> H+ [cytosol] + D-Serine [cytosol]. D-serine transport via proton symport, encoded by WP_061054615.1 or WP_061055189.1.
- ATP [cytosol] + H2O [cytosol] + Fe2+ [extracellular space] -> ADP [cytosol] + Fe2+ [cytosol] + H+ [cytosol] + Phosphate [cytosol]. Iron (II) transport via ABC system, encoded by WP_002479866.1 or ychF or WP_002481127.1 or WP_061054605.1.
- Phosphoenolpyruvate [cytosol] + D-Fructose [extracellular space] -> D-Fructose 1-phosphate [cytosol] + Pyruvate [cytosol]. D-fructose transport via PEP:Pyr PTS, encoded by WP_061054864.1.
- D-Galacturonate [extracellular space] + H+ [extracellular space] <-> D-Galacturonate [cytosol] + H+ [cytosol]. D-galacturonate transport via proton symport, reversible, encoded by WP_002479798.1.
- D-Gluconate [extracellular space] + H+ [extracellular space] <-> D-Gluconate [cytosol] + H+ [cytosol]. D-gluconate transport via proton symport, reversible, encoded by WP_061054600.1.
- Phosphoenolpyruvate [cytosol] + D-Glucose [extracellular space] -> D-Glucose 6-phosphate [cytosol] + Pyruvate [cytosol]. D-glucose transport via PEP:Pyr PTS, encoded by WP_002480870.1 and WP_002480937.1 and WP_061054735.1.
- D-Glucuronate [extracellular space] + H+ [extracellular space] <-> D-Glucuronate [cytosol] + H+ [cytosol]. D-glucuronate transport via proton symport, reversible, encoded by WP_002479798.1.
- ATP [cytosol] + H2O [cytosol] + L-Glutamate [extracellular space] -> ADP [cytosol] + L-Glutamate [cytosol] + H+ [cytosol] + Phosphate [cytosol]. L-glutamate transport via ABC system (EC 3.6.3.21), encoded by WP_002481301.1 and WP_061054666.1.
- L-Glutamate [extracellular space] + H+ [extracellular space] <-> L-Glutamate [cytosol] + H+ [cytosol]. L glutamate transport via proton symport  reversible, encoded by WP_002479715.1 or MUA87_RS05190.
- L-Glutamate [extracellular space] + Sodium [extracellular space] -> L-Glutamate [cytosol] + Sodium [cytosol]. Na+/glutamate symport, encoded by MUA87_RS05190 or WP_037556144.1.
- ATP [cytosol] + H2O [cytosol] + Glycine betaine [extracellular space] -> ADP [cytosol] + Glycine betaine [cytosol] + H+ [cytosol] + Phosphate [cytosol]. Glycine betaine transport via ABC system, encoded by (MUA87_RS10560 and WP_002481515.1) or (WP_023015481.1 and WP_061055006.1) or (MUA87_RS02560 and MUA87_RS02555 and MUA87_RS02550 and WP_002479773.1).
- Glycine betaine [extracellular space] + H+ [extracellular space] <-> Glycine betaine [cytosol] + H+ [cytosol]. Glycine betaine transport via proton symport, reversible, encoded by WP_002479522.1 or MUA87_RS00755 or MUA87_RS07345.
- Phosphate [cytosol] + Glycerol 3-phosphate [extracellular space] -> Glycerol 3-phosphate [cytosol] + Phosphate [extracellular space]. Glycerol-3-phosphate : phosphate antiporter, encoded by WP_002479659.1.
- H+ [periplasm] + Hexadecanoate (n-C16:0) [periplasm] -> H+ [cytosol] + Hexadecanoate (n-C16:0) [cytosol]. Hexadecanoate transport via proton symport, encoded by WP_002481658.1.
- H+ [extracellular space] + L-Histidine [extracellular space] <-> H+ [cytosol] + L-Histidine [cytosol]. L histidine reversible transport via proton symport, no gene assigned.
- H+ [extracellular space] + L-Isoleucine [extracellular space] <-> H+ [cytosol] + L-Isoleucine [cytosol]. L isoleucine reversible transport via proton symport, encoded by brnQ or WP_061054724.1 or (WP_002479822.1 and WP_002479823.1).
- H+ [extracellular space] + Myo-Inositol [extracellular space] <-> H+ [cytosol] + Myo-Inositol [cytosol]. Inositol transport in via proton symport, no gene assigned.
- Phosphoenolpyruvate [cytosol] + Lactose [extracellular space] -> Pyruvate [cytosol] + Lactose-6-phosphate [cytosol]. Lactose transport via PEP:Pyr PTS, no gene assigned.
- H+ [extracellular space] + L-Leucine [extracellular space] <-> H+ [cytosol] + L-Leucine [cytosol]. L leucine reversible transport via proton symport, encoded by brnQ or WP_061054724.1 or (WP_002479822.1 and WP_002479823.1).
- L-Lysine [cytosol] + H+ [extracellular space] -> H+ [cytosol] + L-Lysine [extracellular space]. L lysine transport out via proton antiport reversible, encoded by WP_002480369.1 or WP_061055012.1.
- L-Lactate [cytosol] + Sodium [cytosol] + 2 H+ [extracellular space] + L-Malate [extracellular space] -> 2 H+ [cytosol] + L-Malate [cytosol] + L-Lactate [extracellular space] + Sodium [extracellular space]. Malate HNa lactate antiporter, encoded by nhaC.
- Phosphoenolpyruvate [cytosol] + D-Mannose [extracellular space] -> D-Mannose 6-phosphate [cytosol] + Pyruvate [cytosol]. D-mannose transport via PEP:Pyr PTS, encoded by WP_002480244.1.
- ATP [cytosol] + H2O [cytosol] + L-Methionine [extracellular space] -> ADP [cytosol] + H+ [cytosol] + L-Methionine [cytosol] + Phosphate [cytosol]. L-methionine transport via ABC system, encoded by (MUA87_RS01285 and MUA87_RS01280 and WP_061055151.1) or (WP_002481594.1 and MUA87_RS10045 and WP_061054831.1).
- ATP [cytosol] + H2O [cytosol] + L Methionine S oxide [extracellular space] -> ADP [cytosol] + H+ [cytosol] + Phosphate [cytosol] + L Methionine S oxide [cytosol]. L methionine S oxide transport via ABC system, encoded by WP_002481594.1 and MUA87_RS10045 and WP_061054831.1.
- ATP [cytosol] + H2O [cytosol] + L methionine R oxide [extracellular space] -> ADP [cytosol] + H+ [cytosol] + Phosphate [cytosol] + L methionine R oxide [cytosol]. L methionine R oxide transport via ABC system, encoded by WP_002481594.1 and MUA87_RS10045 and WP_061054831.1.
- ATP [cytosol] + H2O [cytosol] + Magnesium [extracellular space] -> ADP [cytosol] + H+ [cytosol] + Magnesium [cytosol] + Phosphate [cytosol]. Magnesium transport via ABC system (EC 3.6.3.2), encoded by MUA87_RS02835.
- Magnesium [extracellular space] -> Magnesium [cytosol]. Magnesium transport in/out via permease (no H+), encoded by corA or mgtE.
- ATP [cytosol] + H2O [cytosol] + Mn2+ [extracellular space] -> ADP [cytosol] + H+ [cytosol] + Mn2+ [cytosol] + Phosphate [cytosol]. Manganese transport via ABC system (EC 3.6.3.35), encoded by MUA87_RS02375 or (MUA87_RS06415 and MUA87_RS06410) or (WP_002481407.1 and WP_002481408.1 and WP_061054892.1).
- Phosphoenolpyruvate [cytosol] + D-Mannitol [extracellular space] -> D-Mannitol 1-phosphate [cytosol] + Pyruvate [cytosol]. Mannitol transport via PEP:Pyr PTS, encoded by WP_002481834.1 and WP_002481836.1.
- H+ [extracellular space] + Mn2+ [extracellular space] -> H+ [cytosol] + Mn2+ [cytosol]. Manganese transport in via proton symport, encoded by WP_002480535.1.
- ATP [cytosol] + H2O [cytosol] + Molybdate [extracellular space] -> ADP [cytosol] + H+ [cytosol] + Molybdate [cytosol] + Phosphate [cytosol]. Molybdate transport via ABC system (EC 3.6.3.29), encoded by WP_002479605.1 and WP_002479606.1 and WP_002479607.1.
- ATP [cytosol] + H2O [cytosol] + Methanesulfonate [extracellular space] -> ADP [cytosol] + H+ [cytosol] + Methanesulfonate [cytosol] + Phosphate [cytosol]. Methanesulfonate transport via ABC system, no gene assigned.
- Sodium [cytosol] + 2 H+ [extracellular space] -> 2 H+ [cytosol] + Sodium [extracellular space]. Sodium proton antiporter (H:NA is 2), encoded by WP_002481847.1 or WP_061054894.1.
- ATP [cytosol] + H2O [cytosol] + Nickel [extracellular space] -> ADP [cytosol] + H+ [cytosol] + Nickel [cytosol] + Phosphate [cytosol]. Nickel transport via ABC system (EC 3.6.3.24), encoded by WP_037556071.1.
- H+ [periplasm] + Octadecanoate (n-C18:0) [periplasm] -> H+ [cytosol] + Octadecanoate (n-C18:0) [cytosol]. Octadecanoate transport via proton symport, no gene assigned.
- H+ [periplasm] + Octadecenoate (n-C18:1) [periplasm] -> H+ [cytosol] + Octadecenoate (n-C18:1) [cytosol]. Octadecenoate transport via proton symport, no gene assigned.
- ATP [cytosol] + H2O [cytosol] + Phosphate [extracellular space] -> ADP [cytosol] + H+ [cytosol] + 2 Phosphate [cytosol]. Phosphate transport via ABC system (EC 3.6.3.27), encoded by pstB and pstA and pstC and WP_061054728.1.
- ATP [cytosol] + H2O [cytosol] + L-Proline [extracellular space] -> ADP [cytosol] + H+ [cytosol] + Phosphate [cytosol] + L-Proline [cytosol]. L-proline transport via ABC system, encoded by (MUA87_RS10560 and WP_002481515.1) or (WP_023015481.1 and WP_061055006.1) or (MUA87_RS02560 and MUA87_RS02555 and MUA87_RS02550 and WP_002479773.1).
- H+ [extracellular space] + Raffinose [extracellular space] -> H+ [cytosol] + Raffinose [cytosol]. Raffinose transport in via proton symport, no gene assigned.
- ATP [cytosol] + H2O [cytosol] + D-Ribose [extracellular space] -> ADP [cytosol] + H+ [cytosol] + Phosphate [cytosol] + D-Ribose [cytosol]. D-ribose transport via ABC system (EC 3.6.3.17), encoded by WP_061055027.1 and WP_061055028.1.
- H+ [extracellular space] + Riboflavin [extracellular space] -> H+ [cytosol] + Riboflavin [cytosol]. Riboflavin transport in via proton symport, encoded by MUA87_RS06710.
- H+ [extracellular space] + L-Serine [extracellular space] <-> H+ [cytosol] + L-Serine [cytosol]. L serine reversible transport via proton symport, encoded by WP_061054615.1 or WP_061055189.1.
- H+ [extracellular space] + Sulfate [extracellular space] -> H+ [cytosol] + Sulfate [cytosol]. Sulfate transport in via proton symport, encoded by WP_002479665.1 or WP_002480578.1.
- ATP [cytosol] + H2O [cytosol] + Spermidine [extracellular space] -> ADP [cytosol] + H+ [cytosol] + Phosphate [cytosol] + Spermidine [cytosol]. Spermidine transport via ABC system (EC 3.6.3.31), encoded by WP_002480529.1 and MUA87_RS08680 and WP_002480532.1 and WP_061054792.1.
- Sulfur [extracellular space] <-> Sulfur [cytosol]. Sulfur diffusion, spontaneous (no gene).
- Phosphoenolpyruvate [cytosol] + Sucrose [extracellular space] -> Pyruvate [cytosol] + Sucrose 6-phosphate [cytosol]. Sucrose transport via PEP:Pyr PTS, encoded by (MUA87_RS08775 and WP_002480513.1 and WP_002480848.1) or (MUA87_RS08775 and WP_002480513.1 and WP_061055181.1).
- ATP [cytosol] + H2O [cytosol] + Thiamin [extracellular space] -> ADP [cytosol] + H+ [cytosol] + Phosphate [cytosol] + Thiamin [cytosol]. Thiamine transport via ABC system, no gene assigned.
- Phosphoenolpyruvate [cytosol] + Trehalose [extracellular space] -> Pyruvate [cytosol] + Alpha,alpha'-Trehalose 6-phosphate [cytosol]. Trehalose transport via PEP:Pyr PTS (EC 2.7.1.69), encoded by treP or (MUA87_RS08775 and WP_002480513.1 and WP_002480848.1).
- H+ [periplasm] + Tetradecanoate (n-C14:0) [periplasm] -> H+ [cytosol] + Tetradecanoate (n-C14:0) [cytosol]. Tetradecanoate transport via proton symport, no gene assigned.
- H+ [extracellular space] + Uracil [extracellular space] -> H+ [cytosol] + Uracil [cytosol]. Uracil transport in via proton symport, encoded by MUA87_RS08265.
- H+ [extracellular space] + L-Valine [extracellular space] <-> H+ [cytosol] + L-Valine [cytosol]. L valine reversible transport via proton symport, encoded by brnQ or WP_061054724.1 or (WP_002479822.1 and WP_002479823.1).
- H+ [extracellular space] + Xanthine [extracellular space] -> H+ [cytosol] + Xanthine [cytosol]. Xanthine transport in via proton symport, encoded by pbuX.
- H+ [extracellular space] + D-Xylose [extracellular space] -> H+ [cytosol] + D-Xylose [cytosol]. D-xylose transport in via proton symport, encoded by glcP.
- ATP [cytosol] + H2O [cytosol] + Cu2+ [extracellular space] -> ADP [cytosol] + Cu2+ [cytosol] + H+ [cytosol] + Phosphate [cytosol]. Copper transport via ABC system (EC 3.6.3.4), no gene assigned.
- ATP [cytosol] + Cu2+ [cytosol] + H2O [cytosol] -> ADP [cytosol] + H+ [cytosol] + Phosphate [cytosol] + Cu2+ [extracellular space]. Copper export via ATPase (EC 3.6.3.4), encoded by WP_002479532.1 or WP_061054648.1 or WP_081600402.1.
- Formate [extracellular space] + H+ [extracellular space] -> Formate [cytosol] + H+ [cytosol]. Formate transport in via proton symport, encoded by MUA87_RS03130.
- Formate [cytosol] + H+ [extracellular space] -> H+ [cytosol] + Formate [extracellular space]. Formate transport out via proton antiport, encoded by MUA87_RS03130.
- H+ [extracellular space] + Nitrite [extracellular space] <-> H+ [cytosol] + Nitrite [cytosol]. Nitrite transport in via proton symport, reversible, encoded by MUA87_RS03130.
- Nitrite [cytosol] + Nitrate [extracellular space] -> Nitrate [cytosol] + Nitrite [extracellular space]. Nitrate transport in via nitrite antiport, encoded by MUA87_RS02770.
- Zinc [cytosol] + H+ [extracellular space] + Potassium [extracellular space] -> H+ [cytosol] + Potassium [cytosol] + Zinc [extracellular space]. Zinc transport out via antiport, encoded by WP_061054641.1.
- ATP [cytosol] + H2O [cytosol] + Zinc [extracellular space] -> ADP [cytosol] + H+ [cytosol] + Phosphate [cytosol] + Zinc [cytosol]. Zinc transport via ABC system (EC 3.6.3.5), encoded by MUA87_RS02375 or (MUA87_RS06415 and MUA87_RS06410) or (WP_002481407.1 and WP_002481408.1 and WP_061054892.1).

Genes: WP_061054683.1, WP_002479888.1, WP_002485723.1, WP_061054631.1, WP_061054641.1, MUA87_RS10560, WP_002481515.1, MUA87_RS02560, MUA87_RS02555, MUA87_RS02550, WP_002479773.1, WP_023014813.1, WP_002480506.1, WP_002480507.1, MUA87_RS03690, WP_002479544.1, WP_037556168.1, WP_002479532.1, WP_061054648.1, WP_081600402.1, alsT, WP_061054615.1, WP_061055189.1, opp3C, MUA87_RS09400, MUA87_RS09390, WP_023015802.1, WP_002479866.1, ychF, WP_002481127.1, WP_061054605.1, MUA87_RS03130, WP_061054864.1, WP_002479798.1, WP_061054600.1, WP_002480870.1, WP_002480937.1, WP_061054735.1, WP_002481301.1, WP_061054666.1, WP_002479715.1, MUA87_RS05190, WP_037556144.1, WP_023015481.1, WP_061055006.1, WP_002479522.1, MUA87_RS00755, MUA87_RS07345, WP_002479659.1, WP_002481658.1, brnQ, WP_061054724.1, WP_002479822.1, WP_002479823.1, WP_002480369.1, WP_061055012.1, nhaC, WP_002480244.1, MUA87_RS01285, MUA87_RS01280, WP_061055151.1, WP_002481594.1, MUA87_RS10045, WP_061054831.1, MUA87_RS02835, corA, mgtE, MUA87_RS02375, MUA87_RS06415, MUA87_RS06410, WP_002481407.1, WP_002481408.1, WP_061054892.1, WP_002481834.1, WP_002481836.1, WP_002480535.1, WP_002479605.1, WP_002479606.1, WP_002479607.1, WP_002481847.1, WP_061054894.1, WP_037556071.1, MUA87_RS02770, pstB, pstA, pstC, WP_061054728.1, WP_061055027.1, WP_061055028.1, MUA87_RS06710, WP_002479665.1, WP_002480578.1, WP_002480529.1, MUA87_RS08680, WP_002480532.1, WP_061054792.1, MUA87_RS08775, WP_002480513.1, WP_002480848.1, WP_061055181.1, treP, MUA87_RS08265, pbuX, glcP

Subsystem: Transport